SRR22360819_bin.4 (ParkinsonLab/Chicken_microbiome): UDP-alpha-D-glucose biosynthesis I
Organism: an organism or community that the file does not name
5 reactions and 1 gene.

reaction | equation | compartment | EC | gene rule | PMID
alpha-D-Glucose 1-phosphate 1,6-phosphomutase | Glucose-1-phosphate <-> D-glucose-6-phosphate | cytosol | 5.4.2.2, 2.7.5.1 | k141_173562_12113_13705 | -
D-Ribose 1,5-phosphomutase | Ribose 1-phosphate <-> ribose-5-phosphate | cytosol | 5.4.2.2, 2.7.5.1 | k141_173562_12113_13705 | -
alpha-D-Hexose 1-phosphate 1,6-phosphomutase | alpha-D-Hexose 1-phosphate <-> alpha-D-Hexose 6-phosphate | cytosol | 5.4.2.2, 2.7.5.1 | k141_173562_12113_13705 | -
alpha-D-glucose 1,6-phosphomutase | Glucose-1-phosphate <-> beta-D-Glucose 6-phosphate | cytosol | 5.4.2.2, 2.7.5.1 | k141_173562_12113_13705 | -
D-Ribose 1,5-phosphomutase | Ribose 1-phosphate <-> alpha-D-Ribose 5-phosphate | cytosol | 5.4.2.2, 2.7.5.1 | k141_173562_12113_13705 | -